One subsystem of SRR9206507.asm1 (Gibbons-Lab/2021_microbiome_course_data), a genome-scale metabolic model of an organism or community that the file does not name: 3 reactions and 3 genes.
The model file names no subsystems; reactions are grouped by the subsystem or pathway that their identifiers have in BiGG, VMH, KEGG or MetaCyc, so a group may be only a fragment of its pathway.

reaction | equation | compartment | EC | gene rule | PMID
Anthranilate synthase 2 | Chorismate + Ammonium → Anthranilate + H2O + H+ + Pyruvate | cytosol | 4.1.3.27 | k141_53_86 or k141_53_87 or (k141_53_86 and k141_53_87) | -
Quinate dehydrogenase  NADP | NADP+ + Quinate ⇌ 3-Dehydroquinate + H+ + NADPH | cytosol | - | k141_15_71 | -
SKDH_1 | 3-Dehydroshikimate + H+ + NADH → NAD+ + Shikimate | cytosol | - | - | -

Genes: k141_53_86, k141_53_87, k141_15_71

Subsystem: Phenylalanine, tyrosine and tryptophan biosynthesis